1120926.3 (emmamglass/ProbioticsAndWomensHealth), a genome-scale metabolic model of Acinetobacter gerneri DSM 14967 = CIP 107464 = MTCC 9824: subsystems with one or two reactions
The model file names no subsystems; reactions are grouped by the subsystem or pathway that their identifiers have in BiGG, VMH, KEGG or MetaCyc, so a group may be only a fragment of its pathway.
Gene identifiers with a prefix, such as adv:DJ533_03400, appear to be sequence matches in KEGG and can belong to other species.

Kdo transfer to lipid IVA III (Chlamydia)
- CMP-KDO + kdo2-lipid iva ⇌ Kdo3-lipid IVA + CMP + H+ in the cytosol. Cmp-3-Deoxy-D-Manno-Oct-2-Ulosonate:(Kdo)2-Lipid Iva 3-Deoxy-D-Manno-Oct-2-Ulosonate Transferase [(2->8) Glycosidic Bond-Forming] (EC 2.4.99.14), encoded by adv:DJ533_03400.

pyruvate fermentation to acetate and lactate I
- NAD + CoA + Pyruvate ⇌ Acetyl-CoA + NADH + CO2 in the cytosol. Pyruvate Dehydrogenase (EC 1.2.1.-, 1.2.1.M10, 1.2.4.1), encoded by adv:DJ533_03050 or hlc:CHINAEXTREME18220 or awu:BEN71_13155 or ppd:Ppro_1027 or achi:CDG60_15405 or awu:BEN71_01395 or awu:BEN71_13150 or dor:Desor_4331 or aber:BSR55_15470.

Phenylpropanoid biosynthesis
- 5-Hydroxyferuloyl-CoA + S-Adenosyl-L-methionine ⇌ Sinapoyl-CoA + S-Adenosyl-homocysteine + H+ in the cytosol. S-Adenosyl-L-Methionine:Caffeoyl-Coa 3-O-Methyltransferase (EC 2.1.1.104), encoded by rca:Rcas_1933 or nir:NSED_04190.
- beta-D-Glucosyl-2-coumarinate + H2O ⇌ beta-D-Glucose + 2-Coumarinate in the cytosol. Beta-D-Glucosyl-2-Coumarinate Glucohydrolase (EC 3.2.1.21), encoded by now:GBF35_11770 or lxy:O159_27230.

glycerol degradation V
- Phosphoenolpyruvate + Glycerone → Pyruvate + Glycerone-phosphate in the cytosol. Phosphoenolpyruvate:glycerone phosphotransferase (EC 2.7.1.121), encoded by acti:UA75_07160.

DDT degradation
- 1,1-Dichloro-2-(dihydroxy-4'-chlorophenyl)-2-(4'- chlorophenyl)ethylene + O2 → 6-Oxo-2-hydroxy-7-(4'-chlorophenyl)-3,8,8-trichloroocta-2E,4E,7E- trienoate + H+ in the cytosol. rxn03569 (EC 1.13.11.-), encoded by bxe:Bxe_C1191.

Polycyclic aromatic hydrocarbon degradation
- 1-Hydroxy-2-naphthoate + NADH + O2 + 2 H+ → 1,2-Naphthalenediol + H2O + NAD + CO2 in the cytosol. 1-Hydroxy-2-Naphthoate,Nadh:Oxygen Oxidoreductase (2-Hydroxylating, Decarboxylating) (EC 1.14.13.1, 1.14.13.135), encoded by aber:BSR55_10845.
- Phthalate + NADH + O2 + H+ → Phthalate-4,5-cis-dihydrodiol + NAD in the cytosol. Phthalate,NADH:oxygen oxidoreductase (4,5-hydroxylating) (EC 1.14.12.7), encoded by pig:EGT29_10580.

unsaturated, even numbered fatty acid beta-oxidation
- 3-Hydroxybutanoyl-CoA ⇌ H2O + Crotonyl-CoA in the cytosol. Atech2 (EC 4.2.1.119, 4.2.1.17, 4.2.1.55), encoded by psim:KR76_27320 or lfa:LFA_0934 or dex:HWD60_13890 or awu:BEN71_14290 or aei:AOY20_13465 or aber:BSR55_10890.

Biosynthesis of ansamycins
- ribose-5-phosphate + Aminofructose 6-phosphate ⇌ Iminoerythrose 4-phosphate + Sedoheptulose7-phosphate in the cytosol. 1-deoxy-1-imino-D-erythrose 4-phosphate synthase (EC 2.2.1.1), encoded by acv:AMD27_09345 or apv:Apar_0129.
- AminoDHS → AHBA + H2O + H+ in the cytosol. rxn04448 (EC 4.2.1.144), encoded by dfe:Dfer_3211.

Carbon fixation in photosynthetic organisms
- D-fructose-6-phosphate + Glyceraldehyde3-phosphate ⇌ D-Erythrose4-phosphate + D-Xylulose5-phosphate in the cytosol. Transketolase, Putative (EC 2.2.1.1), encoded by acv:AMD27_09345 or apv:Apar_0129.
- Glycerone-phosphate + D-Erythrose4-phosphate ⇌ Sedoheptulose 1,7-bisphosphate in the cytosol. Sedoheptulose 1,7-Bisphosphate D-Glyceraldehyde-3-Phosphate-Lyase (EC 4.1.2.-, 4.1.2.13), encoded by aber:BSR55_09765.

citrate lyase activation
- Dephospho-CoA + ATP ⇌ 2'-(5''-triphosphoribosyl)-3'-dephospho-CoA + Adenine in the cytosol. Atp:3'-Dephospho-Coa 5-Triphosphoribosyltransferase (EC 2.4.2.52, 2.7.8.25), encoded by auh:AWM75_07060.

cyanate degradation
- H+ + H2CO3 ⇌ H2O + CO2 in the cytosol. Carbonic acid hydro-lyase (EC 4.2.1.1), encoded by adv:DJ533_06810 or alg:AQULUS_11450 or ala:BFG52_00765.

beta-alanine biosynthesis II
- ATP + CoA + Propionate → PPi + AMP + H+ + Propionyl-CoA in the cytosol. Propionate--Coa Ligase (EC 6.2.1.1, 6.2.1.17), encoded by acv:AMD27_15195 or abz:ABZJ_00133.

4-hydroxyphenylacetate degradation
- 4-Hydroxy-2-ketopimelate ⇌ Pyruvate + 4-Oxobutanoate in the cytosol. 4-Hydroxy-2-Oxo-Heptandioate Succinate Semialdehyde-Lyase (Pyruvate-Forming) (EC 4.1.2.-, 4.1.2.52), encoded by abk:LX00_09720.

gallate degradation II
- Gallate + O2 → 2-Pyrone-4,6-dicarboxylate + H2O + H+ in the cytosol. Gallate:oxygen 3,4-oxidoreductase (decyclizing) (EC 1.13.11.3), encoded by aug:URS_2755 or aug:URS_2754.

acetyl-CoA fermentation to butanoate II
- 3-Hydroxybutanoyl-CoA + NADP ⇌ NADPH + H+ + Acetoacetyl-CoA in the cytosol. (S)-3-Hydroxybutanoyl-CoA:NADP+ oxidoreductase (EC 1.1.1.157, 1.1.1.36), encoded by aei:AOY20_13460 or adv:DJ533_11655.

molybdenum cofactor biosynthesis
- Molybdopterin + ATP ⇌ 5'-O-{[({[(5aR,8R,9aR)-2-amino-4-oxo-6-sulfanyl-7-sulfido-3,5,5a,8,9a,10-hexahydro-4H-pyrano[3,2-g]pteridin-8-yl]methoxy}phosphinato)oxy]phosphinato}adenosine + PPi in the cytosol. ATP:molybdopterin adenylyltransferase (EC 2.7.7.75), encoded by rpne:NCTC8284_03738.
- Molybdate + 5'-O-{[({[(5aR,8R,9aR)-2-amino-4-oxo-6-sulfanyl-7-sulfido-3,5,5a,8,9a,10-hexahydro-4H-pyrano[3,2-g]pteridin-8-yl]methoxy}phosphinato)oxy]phosphinato}adenosine + H+ ⇌ Mo-molybdopterin + H2O + AMP in the cytosol. Adenylyl-Molybdopterin:Molybdate Molybdate Transferase (Amp-Forming) (EC 2.10.1.1), encoded by lxl:KDY119_02433 or aai:AARI_04680 or iva:Isova_2221.

Aminoacyl-tRNA biosynthesis
- Glu-tRNA(Gln) + H2O + ATP + L-Glutamine ⇌ Gln-tRNA(Gln) + ADP + Phosphate + L-Glutamate + H+ in the cytosol. Glu-Trna(Gln):L-Glutamine Amido-Ligase(Adp-Forming) (EC 6.3.5.7), encoded by hyn:F9K07_01525 or awu:BEN71_05125 or ads:FPL17_18320 or achi:CDG60_14030.
- Asn-tRNA(Asn) + ADP + Phosphate + L-Glutamate + 2 H+ ⇌ Asp-tRNA(Asn) + H2O + ATP + L-Glutamine in the cytosol. Asp-tRNA(Asn):L-glutamine amido-ligase (ADP-forming) (EC 6.3.5.6), encoded by hyn:F9K07_01525 or awu:BEN71_05125 or ads:FPL17_18320 or achi:CDG60_14030.

Biosynthesis of vancomycin group antibiotics
- (S)-4-Hydroxymandelate + FMN ⇌ 4-Hydroxybenzoylformate + FMNH2 in the cytosol. rxn04482, encoded by achi:CDG60_15615.

Steroid degradation
- 3-HSA + O2 + FMNH2 → 3,4-Dihydroxy-9,10-secoandrosta-1,3,5(10)-triene-9,17-dione + H2O + FMN in the cytosol. 3-Hydroxy-9,10-Secoandrosta-1,3,5(10)-Triene-9,17-Dione,Fmnh2:Oxygen Oxidoreductase (EC 1.14.14.12), encoded by rdi:CMV14_16800 or sini:GT972_14820 or pve:UC34_07050 or mhas:MHAS_03779 or rcr:NCTC10994_02088.
- 1,4-Androstadiene-3,17-dione + NADH + O2 + H+ → 9alpha-Hydroxyandrosta-1,4-diene-3,17-dione + H2O + NAD in the cytosol. Androsta-1,4-Diene-3,17-Dione,Nadh:Oxygen Oxidoreductase (9Alpha-Hydroxylating) (EC 1.14.13.142), encoded by actw:F7P10_14665.

Lipoic acid metabolism
- Apoprotein + Octanoyl-ACP ⇌ Protein N6-(octanoyl)lysine + H+ + ACP in the cytosol. octanoyl-[acp]:protein N6-octanoyltransferase (EC 2.3.1.181), encoded by bdo:EL88_08185 or agu:AS4_10190 or haxi:HAALTHF_41350n.

sulfide oxidation III (persulfide dioxygenase)
- S-Sulfanylglutathione + H2O + O2 → GSH + H+ + Sulfite in the cytosol. S-sulfanylglutathione:oxygen oxidoreductase (EC 1.13.11.18), encoded by tsn:W908_08195 or hyr:BSY239_289 or thin:CRN91_01945.

Ethylbenzene degradation
- Benzoyl acetyl-CoA + CoA ⇌ Benzoyl-CoA + Acetyl-CoA in the cytosol. R05506 (EC 2.3.1.-, 2.3.1.16), encoded by ano:RR32_16550 or awu:BEN71_05985.

Puromycin biosynthesis
- N-Acetylpuromycin + H2O ⇌ Puromycin + Acetate in the cytosol. R05677, encoded by ag:CAA63158.

Galactose metabolism
- UDP-glucose ⇌ UDP-galactose in the cytosol. 4-epimerase (EC 5.1.3.2), encoded by nop:Nos7524_0296 or awu:BEN71_18395 or adv:DJ533_09435.
- D-Chondrosamine + Protein N-pros-phosphohistidine ⇌ D-Galactosamine 6-phosphate + Protein histidine in the cytosol. Protein-N(Pai)-Phosphohistidine:D-Galactosamine N(Pai)-Phosphotransferase (EC 2.7.1.69), encoded by ppe:PEPE_0171.

enterobacterial common antigen biosynthesis
- UDP-N-acetylglucosamine + Undecaprenylphosphate ⇌ Undecaprenyl diphospho N-acetyl-glucosamine + UMP in the cytosol. Udp-N-Acetyl-D-Glucosamine:Undecaprenyl-Phosphate N-Acetyl-D-Glucosamine Phosphotransferase (EC 2.7.8.33), encoded by ffa:FFWV33_16615 or dti:Desti_2538 or gur:Gura_3046.

superpathway of cytosolic glycolysis (plants), pyruvate dehydrogenase and TCA cycle
- NAD + CoA + 2-Oxoglutarate ⇌ NADH + CO2 + Succinyl-CoA in the cytosol. 2-Oxoglutarate dehydrogenase complex (EC 1.2.1.M9, 1.2.4.2, 1.8.1.4), encoded by aber:BSR55_15475 or achi:CDG60_15405 or awu:BEN71_13150 or awu:BEN71_13640 or aber:BSR55_15470.

Penicillin and cephalosporin biosynthesis
- H2O + 3 ATP + L-Cysteine + L-Valine + L-2-Aminoadipate → ACV + 3 PPi + 3 AMP + 6 H+ in the cytosol. N-(5-Amino-5-Carboxypentanoyl)-L-Cysteinyl-D-Valine Synthase (EC 6.3.2.26), encoded by psuu:Psuf_059700.

superpathway of (Kdo)2-lipid A biosynthesis
- D-Ribulose5-phosphate ⇌ D-Arabinose5-phosphate in the cytosol. D-Arabinose-5-Phosphate Aldose-Ketose-Isomerase (EC 5.3.1.13), encoded by adv:DJ533_08825.

Butirosin and neomycin biosynthesis
- NADPH + FMN + H+ ⇌ NADP + FMNH2 in the cytosol. FMN reductase (EC 1.5.1.-, 1.5.1.29, 1.5.1.38), encoded by aei:AOY20_04900 or hoh:Hoch_2460.

Tropane, piperidine and pyridine alkaloid biosynthesis
- N-Methylputrescine + O2 → 1-Methylpyrrolinium + NH3 + H2O2 in the cytosol. Primary-Amine Oxidase (EC 1.4.3.21), encoded by ads:FPL17_09110.
- Cadaverine + H2O + O2 → 5-Aminopentanal + NH3 + H2O2 in the cytosol. Primary-Amine Oxidase (EC 1.4.3.21), encoded by ads:FPL17_09110.

superpathway of seleno-compound metabolism
- O-Acetyl-L-serine + Selenide ⇌ Selenocysteine + Acetate in the cytosol. O3-Acetyl-L-serine acetate-lyase (adding hydrogen sulfide) (EC 2.5.1.47), encoded by acum:C9E88_012535 or pfla:Pflav_073950.

Rapoport-Luebering glycolytic shunt
- DPG + H2O ⇌ Phosphate + 2-Phospho-D-glycerate in the cytosol. Mipp1 (EC 3.1.3.80), encoded by fmo:C4N19_07540.

trehalose degradation I (low osmolarity)
- H2O + Trehalose 6-phosphate ⇌ beta-D-Glucose + beta-D-Glucose 6-phosphate in the cytosol. R06113 (EC 3.2.1.122, 3.2.1.93), encoded by elp:P12B_c3817.

base-degraded thiamine salvage
- NH3 + Toxopyrimidine → (4-amino-2-methylpyrimidin-5-yl)methanaminium + H2O + H+ in the cytosol. 4-amino-5-aminomethyl-2-methylpyrimidine aminohydrolase (EC 3.5.99.2), encoded by aei:AOY20_04960.

Bisphenol degradation
- 4'-Hydroxyacetophenone + NADPH + O2 → 4-Hydroxyphenylacetate + H2O + NADP in the cytosol. 4-Hydroxyacetophenone Monooxygenase (EC 1.14.13.84), encoded by mthn:4412656_00667.

mevalonate pathway II (archaea)
- 5-phosphomevalonate + H+ → Isopentenyl phosphate + H2O + CO2 in the cytosol. phosphomevalonate decarboxylase, no gene assigned.

L-leucine degradation I
- NAD + CoA + 4MOP ⇌ Isovaleryl-CoA + NADH + CO2 in the cytosol. 4-Methyl-2-Oxopentanoate:Nad+ Oxidoreductase (Coa-Mehtylpropanoylating) (EC 1.2.1.25), no gene assigned.

iron reduction and absorption
- 2 Fe2+ [extracellular] ⇌ 2 Fe2+ [cytosol]. RXN-9458.ce, no gene assigned.

rubber biosynthesis
- Isopentenyldiphosphate + Farnesyldiphosphate → trans,trans,cis-Geranylgeranyl diphosphate + PPi + H+ in the cytosol. Farnesyl Diphosphate:Isopentenyl Diphosphate Farnesyl Cistransferase (EC 2.5.1.-), no gene assigned.

L-lysine biosynthesis I
- Pyruvate + L-Aspartate4-semialdehyde → Dihydrodipicolinate + 2 H2O + H+ in the cytosol. L-Aspartate-4-Semialdehyde Hydro-Lyase (Adding Pyruvate And Cyclizing) (EC 4.2.1.52), no gene assigned.

poly(ribitol phosphate) wall teichoic acid biosynthesis I (B. subtilis)
- Undecaprenyl diphospho N-acetyl-glucosamine + UDP-N-acetyl-D-mannosamine ⇌ N-Acetyl-beta-D-mannosaminyl-1,4-N-acetyl-D- glucosaminyldiphosphoundecaprenol + UDP in the cytosol. Udp-N-Acetyl-D-Mannosamine:N-Acetyl-Beta-D-Glucosaminyldiphosphoundecaprenol Beta-1,4-N-Acetylmannosaminyltransferase (EC 2.4.1.187), no gene assigned.

nitrogen fixation I (ferredoxin)
- 8 Reduced-ferredoxins + 16 H2O + 16 ATP + N2 ⇌ 8 Oxidized-ferredoxins + 16 ADP + 16 Phosphate + 2 NH3 + 6 H+ + H2 in the cytosol. NITROGENASE-RXN (EC 1.18.6.1), no gene assigned.

nitrogen fixation II (flavodoxin)
- H2O + ATP + 7 H+ + N2 + 6 Reduced-flavodoxins ⇌ ADP + Phosphate + 2 NH3 + 6 Oxidized-flavodoxins in the cytosol. Reduced Flavodoxin:Dinitrogen Oxidoreductase (Atp-Hydrolysing) (EC 1.19.6.1), no gene assigned.

nitrite-dependent anaerobic methane oxidation
- 2 NO ⇌ O2 + N2 in the cytosol. R09996, no gene assigned.